# Biotin metabolism - Salmonella enterica subsp. enterica serovar Tennessee
KEGG pathway senc00780
Organism: Salmonella enterica subsp. enterica serovar Tennessee (Prokaryotes > Bacteria > Enterobacteria > Salmonella)
Projected from a reference pathway through KEGG orthologs, so not all of it need apply to this organism.
Class: Metabolism > Metabolism of cofactors and vitamins

Biotin (vitamin H or vitamin B7) is the essential cofactor of biotin-dependent carboxylases, such as pyruvate carboxylase and acetyl-CoA carboxylase. Mammals cannot synthesize biotin, while in bacteria, fungi, and plants it is synthesized from pimelate thioester through different pathways. In E. coli and many organisms, pimelate thioester is derived from malonyl-ACP. The pathway starts with the methylation to malonyl-ACP methyl ester, followed by the fatty acid chain elongation cycle to form pimeloyl-ACP methyl ester, which is then demethylated to form pimeloyl-ACP. Pimeloyl-ACP is converted to biotin through the final four steps in the biotin bicyclic ring assembly, which are conserved among biotin-producing organisms. In B. subtilis, biotin is derived from pimeloyl-ACP formed by oxidative cleavage of long-chain acyl-ACPs. Some bacteria synthesize biotin from pimeloyl-CoA derived from pimelate. Biotin is covalently attached to biotin-dependent carboxylase by biotin protein ligase, also known as holocarboxylase synthase in mammals, to form an active holocarboxylase. After degradation of the biotinylated carboxylase into biocytin, it is further degraded by biotinidase to release free biotin, which is recycled in holocarboxylase synthesis. Biotin is catabolized by beta-oxidation of the valeric acid side chain or oxidation of sulfur in the heterocyclic ring.

## Pimeloyl-ACP biosynthesis, BioC-BioH pathway, malonyl-ACP => pimeloyl-ACP (module M00572, complete in this genome)
1. Malonyl-[acyl-carrier protein] => Malonyl-[acp] methyl ester. S-Adenosyl-L-methionine + Malonyl-[acyl-carrier protein] <=> S-Adenosyl-L-homocysteine + Malonyl-[acp] methyl ester (R09543, EC 2.1.1.197). Catalysed by malonyl-CoA O-methyltransferase: SEET0819_10920.
2. Malonyl-[acp] methyl ester => 3-Ketoglutaryl-[acp] methyl ester. Malonyl-[acp] methyl ester + Malonyl-[acyl-carrier protein] <=> 3-Ketoglutaryl-[acp] methyl ester + CO2 + Acyl-carrier protein (R10115, EC 2.3.1.179, 2.3.1.41). Catalysed by 3-oxoacyl-[acyl-carrier-protein] synthase I: SEET0819_18990; 3-oxoacyl-[acyl-carrier-protein] synthase II: SEET0819_12630.
3. 3-Ketoglutaryl-[acp] methyl ester => 3-Hydroxyglutaryl-[acp] methyl ester. 3-Ketoglutaryl-[acp] methyl ester + NADPH + H+ <=> 3-Hydroxyglutaryl-[acp] methyl ester + NADP+ (R10116, EC 1.1.1.100). Catalysed by 3-oxoacyl-[acyl-carrier protein] reductase: fabG (SEET0819_12620).
4. 3-Hydroxyglutaryl-[acp] methyl ester => Enoylglutaryl-[acp] methyl ester. 3-Hydroxyglutaryl-[acp] methyl ester <=> Enoylglutaryl-[acp] methyl ester + H2O (R10117, EC 4.2.1.59). Catalysed by 3-hydroxyacyl-[acyl-carrier-protein] dehydratase: SEET0819_08065.
5. Enoylglutaryl-[acp] methyl ester => Glutaryl-[acp] methyl ester. Enoylglutaryl-[acp] methyl ester + NADPH + H+ <=> Glutaryl-[acp] methyl ester + NADP+ (R10118, EC 1.3.1.10). Catalysed by enoyl-[acyl-carrier protein] reductase I: SEET0819_15230.
6. Glutaryl-[acp] methyl ester => 3-Ketopimeloyl-[acp] methyl ester. Glutaryl-[acp] methyl ester + Malonyl-[acyl-carrier protein] <=> 3-Ketopimeloyl-[acp] methyl ester + CO2 + Acyl-carrier protein (R10119, EC 2.3.1.179, 2.3.1.41). Catalysed by 3-oxoacyl-[acyl-carrier-protein] synthase I: SEET0819_18990; 3-oxoacyl-[acyl-carrier-protein] synthase II: SEET0819_12630.
7. 3-Ketopimeloyl-[acp] methyl ester => 3-Hydroxypimeloyl-[acp] methyl ester. 3-Ketopimeloyl-[acp] methyl ester + NADPH + H+ <=> 3-Hydroxypimeloyl-[acp] methyl ester + NADP+ (R10120, EC 1.1.1.100). Catalysed by 3-oxoacyl-[acyl-carrier protein] reductase: fabG.
8. 3-Hydroxypimeloyl-[acp] methyl ester => Enoylpimeloyl-[acp] methyl ester. 3-Hydroxypimeloyl-[acp] methyl ester <=> Enoylpimeloyl-[acp] methyl ester + H2O (R10121, EC 4.2.1.59). Catalysed by 3-hydroxyacyl-[acyl-carrier-protein] dehydratase: SEET0819_08065.
9. Enoylpimeloyl-[acp] methyl ester => Pimeloyl-[acyl-carrier protein] methyl ester. Enoylpimeloyl-[acp] methyl ester + NADPH + H+ <=> Pimeloyl-[acyl-carrier protein] methyl ester + NADP+ (R10122, EC 1.3.1.10). Catalysed by enoyl-[acyl-carrier protein] reductase I: SEET0819_15230.
10. Pimeloyl-[acyl-carrier protein] methyl ester => Pimeloyl-[acyl-carrier protein]. Pimeloyl-[acyl-carrier protein] methyl ester + H2O <=> Pimeloyl-[acyl-carrier protein] + Methanol (R09725, EC 3.1.1.85). Catalysed by pimeloyl-[acyl-carrier protein] methyl ester esterase: SEET0819_01140.

## Biotin biosynthesis, pimeloyl-ACP/CoA => biotin (module M00123, complete in this genome)
1. Pimeloyl-[acyl-carrier protein] => 8-Amino-7-oxononanoate. Pimeloyl-[acyl-carrier protein] + L-Alanine <=> 8-Amino-7-oxononanoate + Acyl-carrier protein + CO2 (R10124, EC 2.3.1.47). Catalysed by 8-amino-7-oxononanoate synthase: SEET0819_10915.
2. New starting compound: Pimeloyl-CoA => 8-Amino-7-oxononanoate. Pimeloyl-CoA + L-Alanine <=> 8-Amino-7-oxononanoate + CoA + CO2 (R03210, EC 2.3.1.47). Catalysed by 8-amino-7-oxononanoate synthase: SEET0819_10915.
3. 8-Amino-7-oxononanoate => 7,8-Diaminononanoate. S-Adenosyl-L-methionine + 8-Amino-7-oxononanoate <=> S-Adenosyl-4-methylthio-2-oxobutanoate + 7,8-Diaminononanoate (R03231, EC 2.6.1.62). Catalysed by adenosylmethionine---8-amino-7-oxononanoate aminotransferase: SEET0819_10905.
4. 7,8-Diaminononanoate => Dethiobiotin. ATP + 7,8-Diaminononanoate + CO2 <=> ADP + Orthophosphate + Dethiobiotin (R03182, EC 6.3.3.3). Catalysed by dethiobiotin synthetase: bioD (SEET0819_10925), SEET0819_14110.
5. Dethiobiotin => Biotin. Dethiobiotin + Sulfur donor + 2 S-Adenosyl-L-methionine + 2 e- + 2 H+ <=> Biotin + 2 L-Methionine + 2 5'-Deoxyadenosine (R01078, EC 2.8.1.6). Catalysed by biotin synthase: SEET0819_10910.

## Further reactions
* 8-Amino-7-(carboxyamino)nonanoate => Dethiobiotin. 8-Amino-7-(carboxyamino)nonanoate + ATP <=> Dethiobiotin + ADP + Orthophosphate (R12934, EC 6.3.3.3). Catalysed by dethiobiotin synthetase: bioD, SEET0819_14110.
* Biotin => Biotinyl-5'-AMP. ATP + Biotin <=> Diphosphate + Biotinyl-5'-AMP (R01074, EC 6.3.4.15). Catalysed by BirA family transcriptional regulator, biotin operon repressor / biotin---[acetyl-CoA-carboxylase] ligase: SEET0819_04500.
* Biotinyl-5'-AMP => Holo-[carboxylase]. Biotinyl-5'-AMP + Apo-[carboxylase] <=> AMP + Holo-[carboxylase] (R05145, EC 6.3.4.15). Catalysed by BirA family transcriptional regulator, biotin operon repressor / biotin---[acetyl-CoA-carboxylase] ligase: SEET0819_04500.
* Biotin sulfoxide => Biotin. Biotin sulfoxide + NADPH + H+ <=> Biotin + NADP+ + H2O (R10127, EC 1.-.-.-). Catalysed by biotin/methionine sulfoxide reductase: SEET0819_01950.

## Modules complete in this genome
* Biotin biosynthesis, pimeloyl-ACP/CoA => biotin (M00123)
* Pimeloyl-ACP biosynthesis, BioC-BioH pathway, malonyl-ACP => pimeloyl-ACP (M00572)
